One subsystem of Lactobacillus sakei strain WiKim0063 (Tjmoutinho/Lactobacillus), a genome-scale metabolic model of Latilactobacillus sakei: 3 reactions and 3 genes.
The model file names no subsystems; reactions are grouped by the subsystem or pathway that their identifiers have in BiGG, VMH, KEGG or MetaCyc, so a group may be only a fragment of its pathway.

- H2O + N-Formyl-L-aspartate ⇌ L-Aspartate + Formate in the cytosol. N-Formyl-L-aspartate amidohydrolase (EC 3.5.1.15, 3.5.1.8), encoded by 1599__SBML_DOT7SBML_DOT__peg_._1380.
- L-Glutamate + Formamide → H2O + N-Formimino-L-glutamate in the cytosol. N-Formimino-L-glutamate formiminohydrolase (EC 3.5.3.8), encoded by 1599__SBML_DOT7SBML_DOT__peg_._217.
- L-Glutamate + 5-Formiminotetrahydrofolate ⇌ Tetrahydrofolate + N-Formimino-L-glutamate in the cytosol. 5-Formiminotetrahydrofolate:L-glutamate N-formiminotransferase (EC 2.1.2.5), encoded by 1599__SBML_DOT7SBML_DOT__peg_._242.

Genes: 1599__SBML_DOT7SBML_DOT__peg_._1380, 1599__SBML_DOT7SBML_DOT__peg_._217, 1599__SBML_DOT7SBML_DOT__peg_._242

Subsystem: Histidine metabolism